One subsystem of Lactobacillus johnsonii FI9785 (Tjmoutinho/Lactobacillus), a genome-scale metabolic model of Lactobacillus johnsonii FI9785: 16 reactions and 16 genes.
The model file names no subsystems; reactions are grouped by the subsystem or pathway that their identifiers have in BiGG, VMH, KEGG or MetaCyc, so a group may be only a fragment of its pathway.

- UDP-glucose <=> UDP-galactose in the cytosol. UDPglucose 4-epimerase (EC 5.1.3.2), encoded by 633699_._4_._peg_._1472.
- UDP-galactose <=> UDP-D-galacto-1,4-furanose in the cytosol. UDP-D-galactopyranose furanomutase (EC 5.4.99.9), encoded by 633699_._4_._peg_._1099.
- UTP + D-Galactose 1-phosphate <=> PPi + UDP-galactose in the cytosol. UTP:alpha-D-galactose-1-phosphate uridylyltransferase (EC 2.7.7.10), encoded by 633699_._4_._peg_._1276 or 633699_._4_._peg_._1630.
- H2O + Stachyose => Galactose + Melitose in the cytosol. a-galactosidase (stachyose) (EC 3.2.1.22), encoded by 633699_._4_._peg_._517.
- H2O + Melibiose <=> D-Glucose + Galactose in the cytosol. melibiose galactohydrolase (EC 3.2.1.22), encoded by 633699_._4_._peg_._517.
- ATP + Galactose <=> ADP + H+ + D-Galactose 1-phosphate in the cytosol. ATP:D-galactose 1-phosphotransferase (EC 2.7.1.6), encoded by 633699_._4_._peg_._1277.
- H2O + Melitose => Sucrose + Galactose in the cytosol. Raffinose galactohydrolase (EC 3.2.1.22), encoded by 633699_._4_._peg_._517.
- H2O + Sucrose => D-Glucose + D-Fructose in the cytosol. sucrose glucohydrolase (EC 3.2.1.10, 3.2.1.20, 3.2.1.48), encoded by 633699_._4_._peg_._225.
- H2O + Lactose-6-phosphate => beta-D-Glucose + 6-Phospho-D-galactose in the cytosol. Lactose 6-phosphate 6-phosphogalactohydrolase (EC 3.2.1.85), encoded by 633699_._4_._peg_._508.
- 6-Phospho-D-galactose <=> D-Tagatose 6-phosphate in the cytosol. D-Galactose 6-phosphate ketol-isomerase (EC 5.3.1.26), encoded by 633699_._4_._peg_._498 or 633699_._4_._peg_._499.
- UTP + D-Tagatose 6-phosphate <=> UDP + H+ + D-Tagatose 1,6-biphosphate in the cytosol. UTP:D-Tagatose 6-phosphate 1-phosphotransferase (EC 2.7.1.11), encoded by 633699_._4_._peg_._1708 or 633699_._4_._peg_._1709.
- CTP + D-Tagatose 6-phosphate <=> H+ + CDP + D-Tagatose 1,6-biphosphate in the cytosol. CTP:D-Tagatose 6-phosphate 1-phosphotransferase (EC 2.7.1.11), encoded by 633699_._4_._peg_._1708 or 633699_._4_._peg_._1709.
- ATP + D-Tagatose 6-phosphate <=> ADP + H+ + D-Tagatose 1,6-biphosphate in the cytosol. ATP:D-tagatose-6-phosphate 1-phosphotransferase (EC 2.7.1.11, 2.7.1.144, 2.7.1.56), encoded by (633699_._4_._peg_._152 and 633699_._4_._peg_._1584) or 633699_._4_._peg_._1055 or (633699_._4_._peg_._1708 or 633699_._4_._peg_._1709) or 633699_._4_._peg_._1277.
- ITP + D-Tagatose 6-phosphate <=> H+ + IDP + D-Tagatose 1,6-biphosphate in the cytosol. ITP:D-Tagatose 6-phosphate 1-phosphotransferase (EC 2.7.1.11), encoded by 633699_._4_._peg_._1708 or 633699_._4_._peg_._1709.
- D-Tagatose 1,6-biphosphate <=> Glycerone-phosphate + Glyceraldehyde3-phosphate in the cytosol. D-tagatose 1,6-bisphosphate D-glyceraldehyde-3-phosphate-lyase (glycerone-phosphate-forming) (EC 4.1.2.40), encoded by 633699_._4_._peg_._149.
- H2O + Manninotriose => Galactose + Melibiose in the cytosol. rxn03838 (EC 3.2.1.22), encoded by 633699_._4_._peg_._517.

Genes: 633699_._4_._peg_._1708, 633699_._4_._peg_._1709, 633699_._4_._peg_._152, 633699_._4_._peg_._1584, 633699_._4_._peg_._1055, 633699_._4_._peg_._1277, 633699_._4_._peg_._1472, 633699_._4_._peg_._149, 633699_._4_._peg_._225, 633699_._4_._peg_._1099, 633699_._4_._peg_._498, 633699_._4_._peg_._499, 633699_._4_._peg_._517, 633699_._4_._peg_._1276, 633699_._4_._peg_._1630, 633699_._4_._peg_._508

Subsystem: Galactose metabolism